44749.0 (lanl/friendlyNets): cyanophycin metabolism
Organism: Sporobacter termitidis
4 reactions and 2 genes.
The model file names no subsystems; reactions are grouped by the subsystem or pathway that their identifiers have in BiGG, VMH, KEGG or MetaCyc, so a group may be only a fragment of its pathway.

reaction | equation | compartment | EC | gene rule | PMID
rxn46365_c0 | [L-4-(L-arginin-2-N-yl)aspartate]3 + ATP + L-Aspartate ⇌ cyanophycin primer-L-aspartate + ADP + Phosphate + H+ | cytosol | 6.3.2.29 | SHI10219.1 | -
rxn46344_c0 | ATP + L-Arginine + cyanophycin primer-L-aspartate ⇌ ADP + Phosphate + [L-4-(L-arginin-2-N-yl)aspartic acid]n | cytosol | 6.3.2.30 | SHI10219.1 | -
rxn19006_c0: CphA (ambiguous) | [L-4-(L-arginin-2-N-yl)aspartic acid]n + ATP + L-Aspartate ⇌ Cyanophycin-aspartate + ADP + Phosphate | cytosol | 6.3.2.29 | SHI10219.1 | -
rxn42177_c0 | H2O + [L-4-(L-arginin-2-N-yl)aspartic acid]n ⇌ (2S)-2-{[(3S)-3-azaniumyl-3-carboxylatopropanoyl]amino}-5-{[azaniumyl(imino)methyl]amino}pentanoate | cytosol | 3.4.15.6 | SHI10205.1 | -